BbigeminaBOND (maureencarey/paradigm), a genome-scale metabolic model of an organism or community that the file does not name: subsystems with one or two reactions
The model file names no subsystems; reactions are grouped by the subsystem or pathway that their identifiers have in BiGG, VMH, KEGG or MetaCyc, so a group may be only a fragment of its pathway.

1. Glycine Cleavage System, EC 1.8.1.4, 2.1.2.10, 1.4.4.2
   Glycine + Nicotinamide adenine dinucleotide + 5,6,7,8-Tetrahydrofolate → CO2 + 5,10-Methylenetetrahydrofolate + Nicotinamide adenine dinucleotide - reduced + Ammonium  (cytosol)
   Genes: (BBBOND_0207940-t26_1-p1 and BBBOND_0401000-t26_1-p1) or BBBOND_0401000-t26_1-p1
2. Tetrahydrofolate aminomethyltransferase, EC 2.1.2.10
   H2O + 5,10-Methenyltetrahydrofolate → 5-Formyltetrahydrofolate + H+  (cytosol)
   Genes: BBBOND_0208910-t26_1-p1
Subsystem: Folate Metabolism

1. Nucleoside-triphosphatase (ATP), EC 3.6.4.11, 3.6.3.27, 3.6.4.2, 3.6.3.15, 3.6.4.4, 3.6.3.12, 3.6.3.20, 3.6.4.9, 3.6.3.25, 3.6.3.28, 3.6.3.22, 3.6.3.5, 3.6.3.37, 3.6.3.50, 3.6.3.51, 3.6.3.6, 3.6.3.7, 3.6.4.12, 3.6.3.46, 3.6.4.3, 3.6.4.6, 3.6.3.1, 3.6.3.9, 3.6.3.19, 3.6.3.39, 3.6.3.54, 3.6.4.10, 3.6.1.3, 3.6.4.8, 3.6.3.38, 3.6.3.26, 3.6.3.3, 3.6.3.2, 3.6.3.23, 3.6.3.21, 3.6.3.29, 3.6.3.42, 3.6.3.17, 3.6.3.40, 3.6.3.32, 3.6.3.43, 3.6.3.47, 3.6.3.30, 3.6.3.31, 3.6.3.44, 3.6.3.4, 3.6.1.8, 3.6.3.48, 3.6.3.53, 3.6.4.1, 3.6.3.8, 3.6.4.5, 3.6.3.18, 3.6.3.24, 3.6.1.5, 3.6.3.36, 3.6.3.14, 3.6.3.34, 3.6.3.41, 3.6.3.35, 3.6.4.7, 3.6.3.33, 3.6.3.52, 3.6.4.13, 3.6.3.10, 3.6.3.11, 3.6.3.16, 3.6.1.15, 3.6.3.49
   ATP + H2O → ADP + H+ + Phosphate  (cytosol)
   Genes: BBBOND_0100100-t26_1-p1 or BBBOND_0102390-t26_1-p1 or BBBOND_0105770-t26_1-p1 or BBBOND_0306850-t26_1-p1
2. ATP maintenance requirement, EC 3.6.4.11, 3.6.3.27, 3.6.4.2, 3.6.3.15, 3.6.4.4, 3.6.3.12, 3.6.3.20, 3.6.4.9, 3.6.3.25, 3.6.3.28, 3.6.3.22, 3.6.3.5, 3.6.3.37, 3.6.3.50, 3.6.3.51, 3.6.3.6, 3.6.3.7, 3.6.4.12, 3.6.3.46, 3.6.4.3, 3.6.4.6, 3.6.3.1, 3.6.3.9, 3.6.3.19, 3.6.3.39, 3.6.3.54, 3.6.4.10, 3.6.1.3, 3.6.4.8, 3.6.3.38, 3.6.3.26, 3.6.3.3, 3.6.3.2, 3.6.3.23, 3.6.3.21, 3.6.3.29, 3.6.3.42, 3.6.3.17, 3.6.3.40, 3.6.3.32, 3.6.3.43, 3.6.3.47, 3.6.3.30, 3.6.3.31, 3.6.3.44, 3.6.3.4, 3.6.1.8, 3.6.3.48, 3.6.3.53, 3.6.4.1, 3.6.3.8, 3.6.4.5, 3.6.3.18, 3.6.3.24, 3.6.1.5, 3.6.3.36, 3.6.3.14, 3.6.3.34, 3.6.3.41, 3.6.3.35, 3.6.4.7, 3.6.3.33, 3.6.3.52, 3.6.4.13, 3.6.3.10, 3.6.3.11, 3.6.3.16, 3.6.1.15, 3.6.3.49
   ATP + H2O → ADP + H+ + Phosphate  (cytosol)
Subsystem: Biomass and maintenance functions

1. Phosphoenolpyruvate carboxykinase, EC 4.1.1.49
   ATP + Oxaloacetate → ADP + CO2 + Phosphoenolpyruvate  (cytosol)
   Genes: BBBOND_0207800-t26_1-p1
2. Inorganic diphosphatase, EC 3.6.1.1
   H2O + Diphosphate → H+ + 2 Phosphate  (cytosol)
   Genes: BBBOND_0101170-t26_1-p1
Subsystem: Anaplerotic Reactions

1. Phosphoacetylglucosamine mutase, EC 5.4.2.3
   N-Acetyl-D-glucosamine 6-phosphate → N-Acetyl-D-glucosamine 1-phosphate  (cytosol)
   Genes: BBBOND_0403700-t26_1-p1
Subsystem: Aminosugars metabolism

1. HnRNP arginine N methyltransferase, EC 2.1.1.-
   S-Adenosyl-L-methionine + L-Histidine → N pai Methyl L histidine + S-Adenosyl-L-homocysteine + H+  (cytosol)
   Genes: BBBOND_0101660-t26_1-p1
2. Phosphoribosylpyrophosphate synthetase, EC 2.7.6.1
   ATP + Alpha-D-Ribose 5-phosphate → AMP + H+ + 5-Phospho-alpha-D-ribose 1-diphosphate  (cytosol)
   Genes: BBBOND_0105440-t26_1-p1
Subsystem: Histidine metabolism

1. N formyltyrosine oxidase
   2 N Formyl L tyrosine + H+ + Nicotinamide adenine dinucleotide phosphate - reduced → N N bisformyl dityrosine + Nicotinamide adenine dinucleotide phosphate  (cytosol)
   Genes: BBBOND_0106880-t26_1-p1
Subsystem: Tyrosine, Tryptophan, and Phenylalanine Metabolism

1. Glycerol-3-phosphate cytidylyltransferase, EC 2.7.7.39
   CTP + Glycerol 3-phosphate + H+ → CDPglycerol + Diphosphate  (cytosol)
   Genes: BBBOND_0402140-t26_1-p1
Subsystem: Teichoic acid biosynthesis

1. URFGTT, EC 2.1.1.163, 2.1.1.201
   2-Octaprenyl-6-methoxy-1,4-benzoquinone + S-Adenosyl-L-methionine → 2-Octaprenyl-3-methyl-6-methoxy-1,4-benzoquinone + S-Adenosyl-L-homocysteine + H+  (cytosol)
   Genes: BBBOND_0312600-t26_1-p1
Subsystem: Ubiquinone Biosynthesis

1. Pyruvate dehydrogenase (lipoamide), EC 1.2.4.1
   H+ + Lipoamide + Pyruvate → S-Acetyldihydrolipoamide + CO2  (cytosol)
   Genes: (BBBOND_0105560-t26_1-p1 and BBBOND_0305740-t26_1-p1) or BBBOND_0105560-t26_1-p1 or BBBOND_0305740-t26_1-p1
2. Pyruvate dehydrogenase (dihydrolipoamide) reversible, EC 2.3.1.12, 2.3.1.168
   S-Acetyldihydrolipoamide + Coenzyme A → Acetyl-CoA + Dihydrolipoamide  (cytosol)
   Genes: BBBOND_0201230-t26_1-p1
Subsystem: Gluconeogenesis

1. Phosphopantothenate-cysteine ligase, EC 6.3.2.5
   D-4'-Phosphopantothenate + CTP + L-Cysteine → N-((R)-4-Phosphopantothenoyl)-L-cysteine + CDP + H+ + Phosphate  (cytosol)
   Genes: BBBOND_0103315-t26_1-p1
Subsystem: Vitamins and Cofactor Biosynthesis

1. FRDO2r, EC 1.18.1.6
   Reduced adrenal ferredoxin + 2 Nicotinamide adenine dinucleotide phosphate → Oxidized adrenal ferredoxin + 2 Nicotinamide adenine dinucleotide phosphate - reduced  (cytosol)
   Genes: BBBOND_0301040-t26_1-p1
2. FRDO3r
   Reduced adrenal ferredoxin + 2 Nicotinamide adenine dinucleotide → Oxidized adrenal ferredoxin + 2 Nicotinamide adenine dinucleotide - reduced  (cytosol)
   Genes: BBBOND_0301040-t26_1-p1
Subsystem: Redox Metabolism

1. Adenylate kinase (Inorganic triphosphate), EC 2.7.4.3
   AMP + Inorganic triphosphate → ADP + Diphosphate  (cytosol)
   Genes: BBBOND_0111260-t26_1-p1
2. CTP synthase  NH3, EC 6.3.4.2
   ATP + Ammonium + UTP → ADP + CTP + 2 H+ + Phosphate  (cytosol)
   Genes: BBBOND_0104960-t26_1-p1
Subsystem: Nucleotide Metabolism

1. D-myo-Inositol 1,3,4,5-tetrakisphosphate 5-phosphohydrolase
   H2O + 1D myo Inositol 1 3 4 5 tetrakisphosphate → 1D-myo-Inositol 1,3,4-trisphosphate + Phosphate  (cytosol)
   Genes: BBBOND_0109790-t26_1-p1
2. D-myo-Inositol-1,4,5-trisphosphate 5-phosphohydrolase
   H2O + 1D myo Inositol 1 4 5 trisphosphate → 1D-myo-Inositol 1,4-bisphosphate + Phosphate  (cytosol)
   Genes: BBBOND_0109790-t26_1-p1
Subsystem: Inositol phosphate metabolism

1. Ferrocytochrome b5 recycle, cytosol
   Ferricytochrome b5 → Ferrocytochrome b5  (cytosol)
   Genes: BBBOND_0405980-t26_1-p1
Subsystem: Cofactor recycling

1. Phosphate carrier, mitochondrial
   Phosphate [cytosol] → Phosphate [mitochondrion]
   Genes: BBBOND_0110590-t26_1-p1
Subsystem: Transport, mitochondria

1. Cytochrome P-450 reductase, cytosol, EC 1.6.2.4
   Oxidized flavoprotein (cytochrome P-450) + H+ + Nicotinamide adenine dinucleotide phosphate - reduced → Reduced flavoprotein (cytochrome P-450) + Nicotinamide adenine dinucleotide phosphate  (cytosol)
   Genes: BBBOND_0206610-t26_1-p1
2. 6-thioinosine 5'-monophosphate:NAD oxidoreductase, EC 1.1.1.205
   6-Thioinosine-5'-monophosphate + H2O + Nicotinamide adenine dinucleotide → 6-Thioxanthine 5'-monophosphate + H+ + Nicotinamide adenine dinucleotide - reduced  (cytosol)
   Genes: BBBOND_0401280-t26_1-p1
Subsystem: Drug metabolism - other enzymes

1. Fatty acid  CoA ligase  octadecanoate, EC 6.2.1.3
   ATP + Coenzyme A + Octadecanoate (n-C18:0) → AMP + Diphosphate + Stearyl CoA n C180CoA  (cytosol)
   Genes: BBBOND_0101870-t26_1-p1
2. Fatty acid  CoA ligase  tetradecanoate
   ATP + Coenzyme A + Tetradecanoate (n-C14:0) → AMP + Diphosphate + Tetradecanoyl-CoA (n-C14:0CoA)  (cytosol)
   Genes: BBBOND_0101870-t26_1-p1 or BBBOND_0304040-t26_1-p1
Subsystem: Fatty Acid Degradation

1. NADH dehydrogenase  Menaquinone 7  no proton
   H+ + Menaquinone 7 + Nicotinamide adenine dinucleotide - reduced → Menaquinol 7 + Nicotinamide adenine dinucleotide  (cytosol)
   Genes: BBBOND_0405290-t26_1-p1
2. Heme O synthase, EC 2.5.1.-
   Farnesyl diphosphate + H2O + Protoheme C34H30FeN4O4 → H+ + Heme O C49H56FeN4O5 + Diphosphate  (cytosol)
   Genes: BBBOND_0203310-t26_1-p1
Subsystem: Membrane bioenergetics

1. 3-oxoadipyl-CoA thiolase, EC 2.3.1.174, 2.3.1.16
   Coenzyme A + 3-Oxoadipyl-CoA → Acetyl-CoA + Succinyl-CoA  (cytosol)
   Genes: BBBOND_0205750-t26_1-p1
Subsystem: Benzoate degradation

1. Asparagine synthase (glutamine-hydrolysing), EC 6.3.5.4
   L-Aspartate + ATP + L-Glutamine + H2O → AMP + L-Asparagine + L-Glutamate + H+ + Diphosphate  (cytosol)
   Genes: BBBOND_0208610-t26_1-p1
2. Aspartyl-tRNA(Asn) amidotransferase, EC 6.3.5.6
   L-Aspartyl-tRNA(Asn) + ATP + L-Glutamine + H2O → ADP + L-Asparaginyl-tRNA(Asn) + L-Glutamate + H+ + Phosphate  (cytosol)
   Genes: BBBOND_0300180-t26_1-p1 and BBBOND_0313520-t26_1-p1
Subsystem: Alanine and Aspartate Metabolism

1. Superoxide dismutase, EC 1.15.1.1
   2 H+ + 2 Superoxide anion → Hydrogen peroxide + O2  (cytosol)
   Genes: BBBOND_0109720-t26_1-p1 or BBBOND_0300160-t26_1-p1
Subsystem: ROS Detoxification

1. Hydrogen peroxide reductase (thioredoxin), EC 1.11.1.16
   Hydrogen peroxide + Reduced thioredoxin → 2 H2O + Oxidized thioredoxin  (cytosol)
   Genes: (BBBOND_0105320-t26_1-p1 and BBBOND_0203880-t26_1-p1) or BBBOND_0106620-t26_1-p1 or BBBOND_0203880-t26_1-p1
2. CoA:apo-[acyl-carrier-protein] pantetheinephosphotransferase, cytosol, EC 2.7.8.7
   Apoprotein + Coenzyme A → Acyl carrier protein + Adenosine 3',5'-bisphosphate  (cytosol)
   Genes: BBBOND_0401840-t26_1-p1
Subsystem: Cofactor and Prosthetic Group Metabolism

1. C 22 sterol desaturase  NADP
   Ergosta 5 7 24 28 trienol + H+ + Nicotinamide adenine dinucleotide phosphate - reduced + O2 → Ergosta 5 7 22 24 28 tetraen 3beta ol + 2 H2O + Nicotinamide adenine dinucleotide phosphate  (cytosol)
   Genes: BBBOND_0106880-t26_1-p1
2. Acyl CoAergosterol acyltransferase  yeast specific
   0.01 Ergosterol + 0.655 Hexadecenoyl-CoA (n-C16:1CoA) + 0.01 Hexacosanoyl CoA n C260CoA + 0.27 Octadecenoyl-CoA (n-C18:1CoA) + 0.02 Palmitoyl-CoA (n-C16:0CoA) + 0.03 Stearoyl-CoA (n-C18:0CoA) + 0.015 Tetradecanoyl-CoA (n-C14:0CoA) → Coenzyme A + 0.01 Ergosterol ester yeast specific  (cytosol)
   Genes: BBBOND_0210010-t26_1-p1
Subsystem: Sterol Metabolism

1. 2 5 diamino 6 ribitylamino 4 3H  pyrimidinone 5  phosphate deaminase
   2 5 diamino 6 ribitylamino 4 3H pyrimidinone 5 phosphate + H2O + H+ → 5-Amino-6-(5'-phosphoribitylamino)uracil + Ammonium  (cytosol)
   Genes: BBBOND_0404370-t26_1-p1
Subsystem: Riboflavin metabolism

1. Fatty acid  CoA ligase  octadecynoate
   ATP + Coenzyme A + Octadecadienoate n C182 → AMP + Octadecynoyl CoA n C182CoA + Diphosphate  (cytosol)
   Genes: BBBOND_0304040-t26_1-p1
2. 3-hydroxyacyl-[acyl-carrier-protein] dehydratase (n-C4:0)
   (R)-3-Hydroxybutanoyl-[acyl-carrier protein] → But-2-enoyl-[acyl-carrier protein] + H2O  (cytosol)
Subsystem: Fatty acid biosynthesis

1. Glutamyl-tRNA synthetase (Gln), EC 6.1.1.24
   ATP + L-Glutamate + TRNA(Gln) → AMP + L-Glutamyl-tRNA(Gln) + Diphosphate  (cytosol)
   Genes: BBBOND_0108340-t26_1-p1
Subsystem: tRNA Metabolism

1. Sulfite reductase  NADPH2, EC 1.8.1.2
   3 H2O + Hydrogen sulfide + 3 Nicotinamide adenine dinucleotide phosphate → 4 H+ + 3 Nicotinamide adenine dinucleotide phosphate - reduced + Sulfite  (cytosol)
   Genes: BBBOND_0206610-t26_1-p1
Subsystem: Phosphate and sulfur

1. L-allo-threonine dehydrogenase, EC 1.1.1.381
   L-Allo-threonine + Nicotinamide adenine dinucleotide phosphate → L-2-Amino-3-oxobutanoate + H+ + Nicotinamide adenine dinucleotide phosphate - reduced  (cytosol)
   Genes: BBBOND_0107740-t26_1-p1
Subsystem: Threonine and Lysine Metabolism

1. Glycine hydroxymethyltransferase, reversible, EC 2.1.2.1
   L-Serine + 5,6,7,8-Tetrahydrofolate → Glycine + H2O + 5,10-Methylenetetrahydrofolate  (cytosol)
   Genes: BBBOND_0208910-t26_1-p1
2. L-serine dehydrogenase, EC 1.1.1.276
   Nicotinamide adenine dinucleotide phosphate + L-Serine → 2-Aminomalonate semialdehyde + H+ + Nicotinamide adenine dinucleotide phosphate - reduced  (cytosol)
   Genes: BBBOND_0107740-t26_1-p1
Subsystem: Glycine and Serine Metabolism

1. Hydroxyacylglutathione hydrolase, EC 3.1.2.6
   H2O + (R)-S-Lactoylglutathione → Reduced glutathione + H+ + D-Lactate  (cytosol)
   Genes: BBBOND_0210500-t26_1-p1
2. Aldose reductase (methylglyoxal), EC 1.1.1.-
   H+ + Methylglyoxal + Nicotinamide adenine dinucleotide phosphate - reduced → Acetol cytosol + Nicotinamide adenine dinucleotide phosphate  (cytosol)
   Genes: BBBOND_0403940-t26_1-p1
Subsystem: Methylglyoxal Metabolism

1. Urea carboxylase, EC 6.3.4.6
   ATP + Bicarbonate + Urea → ADP + Allophanate + H+ + Phosphate  (cytosol)
   Genes: BBBOND_0313520-t26_1-p1
2. Allophanate hydrolase, EC 3.5.1.54
   Allophanate + H2O + 3 H+ → 2 CO2 + 2 Ammonium  (cytosol)
   Genes: BBBOND_0313520-t26_1-p1
Subsystem: Nitrogen metabolism

1. Glycylpeptide N tetradecanoyltransferase, EC 2.3.1.97
   Glycylpeptide + Tetradecanoyl-CoA (n-C14:0CoA) → Coenzyme A + N Tetradecanoylglycylpeptide  (cytosol)
   Genes: BBBOND_0101130-t26_1-p1
Subsystem: Other Amino Acid Metabolism

1. UDPgalactose transport  Golgi apparatus
   UDPgalactose [cytosol] → UDPgalactose [compartment g]
   Genes: BBBOND_0110000-t26_1-p1
Subsystem: Transport, Golgi Apparatus

1. Acylphosphatase (2), EC 3.6.1.7
   Acetyl phosphate + H2O → Acetate + H+ + Phosphate  (cytosol)
   Genes: BBBOND_0109860-t26_1-p1
Subsystem: Pyruvate Met

1. Undecaprenyl-diphosphate synthase
   All trans Decaprenyl diphosphate + Isopentenyl diphosphate → Diphosphate + Undecaprenyl diphosphate  (cytosol)
   Genes: BBBOND_0404505-t26_1-p1
2. 2C-methyl-D-erythritol 2,4 cyclodiphosphate dehydratase
   2-C-methyl-D-erythritol 2,4-cyclodiphosphate + H+ → 1-hydroxy-2-methyl-2-(E)-butenyl 4-diphosphate + H2O  (cytosol)
   Genes: BBBOND_0103290-t26_1-p1
Subsystem: Polyprenyl Metabolism

1. HBZOPT6
   4-Hydroxybenzoate + All-trans-Octaprenyl diphosphate (5 repeating units) → 3 Hexaprenyl 4 hydroxybenzoate + Diphosphate  (cytosol)
   Genes: BBBOND_0400143-t26_1-p1 or BBBOND_0404505-t26_1-p1
Subsystem: Quinone Biosynthesis

1. Phenylacetyl-CoA oxygenase/reductase
   Hydrogen + O2 + Phenylacetyl-CoA → 1,2-Dihydroxy-1,2-dihydrophenylacetyl-CoA  (cytosol)
   Genes: BBBOND_0105210-t26_1-p1
Subsystem: Phenylalanine metabolism

1. FORAMD, EC 3.5.1.49
   Formamide + H2O → Formate + Ammonium  (cytosol)
   Genes: BBBOND_0313520-t26_1-p1
2. Alcohol dehydrogenase  L glyceraldehyde to glycerol  NADP, EC 1.1.1.372
   L Glyceraldehyde + H+ + Nicotinamide adenine dinucleotide phosphate - reduced → Glycerol + Nicotinamide adenine dinucleotide phosphate  (cytosol)
   Genes: BBBOND_0403940-t26_1-p1
Subsystem: Carbohydrates and related molecules

1. NTRARz
   Nitrate + Reduced thioredoxin → H2O + Nitrite + Oxidized thioredoxin  (cytosol)
   Genes: BBBOND_0105320-t26_1-p1
Subsystem: Nitrite metabolism

1. Inorganic phosphate exchange, diffusion
   Phosphate [cytosol] → Phosphate [extracellular space]
   Genes: BBBOND_0104730-t26_1-p1
Subsystem: Transport of unknown mechanism

1. 2C-methyl-D-erythritol 2,4 cyclodiphosphate dehydratase
   2-C-methyl-D-erythritol 2,4-cyclodiphosphate + Nicotinamide adenine dinucleotide phosphate - reduced → 1-hydroxy-2-methyl-2-(E)-butenyl 4-diphosphate + H2O + Nicotinamide adenine dinucleotide phosphate  (cytosol)
   Genes: BBBOND_0103290-t26_1-p1
Subsystem: Terpenoid backbone biosynthesis

1. Acetamidase, EC 3.5.1.4
   Acetamide + H2O → Acetate + H+ + Ammonium  (cytosol)
   Genes: BBBOND_0313520-t26_1-p1
Subsystem: Alanine, aspartate and glutamate metabolism

1. Aspartate carbamoyltransferase, cytosol, EC 2.1.3.2
   L-Aspartate + Carbamoyl phosphate → N-Carbamoyl-L-aspartate + Phosphate  (cytosol)
   Genes: BBBOND_0207970-t26_1-p1
Subsystem: Pyrimidine metabolism

1. Ceramide 3 synthase  24C
   Ceramide 2 Phytosphingosinen C240 + H+ + Nicotinamide adenine dinucleotide phosphate - reduced + O2 → Ceramide 3 Phytosphingosinen C240OH + H2O + Nicotinamide adenine dinucleotide phosphate  (cytosol)
   Genes: BBBOND_0405980-t26_1-p1
2. Ceramide 3 synthase  26C
   Ceramide 2 Phytosphingosinen C260 + H+ + Nicotinamide adenine dinucleotide phosphate - reduced + O2 → Ceramide 3 Phytosphingosinen C260OH + H2O + Nicotinamide adenine dinucleotide phosphate  (cytosol)
   Genes: BBBOND_0405980-t26_1-p1
Subsystem: Sphingolipid metabolism

1. 3-Methyl-2-oxobutanoate:lipoamide oxidoreductase(decarboxylating and acceptor-2-methylpropanoylating), EC 1.2.4.4
   3-Methyl-2-oxobutanoate + H+ + Lipoamide → S-(2-Methylpropanoyl)-dihydrolipoamide + CO2  (cytosol)
   Genes: BBBOND_0105560-t26_1-p1
Subsystem: Valine, leucine, and isoleucine metabolism

1. 3-Methyl-2-oxopentanoate:lipoamide oxidoreductase(decarboxylating and acceptor-2-methylpropanoylating), EC 1.2.4.4
   (S)-3-Methyl-2-oxopentanoate + H+ + Lipoamide → S-(2-Methylbutanoyl)-dihydrolipoamide + CO2  (cytosol)
   Genes: BBBOND_0105560-t26_1-p1
Subsystem: Lipid Metabolism

1. Pseudouridylate synthase
   2 H+ + Alpha-D-Ribose 5-phosphate + Uracil → H2O + Pseudouridine 5 phosphate C9H11N2O9P  (cytosol)
   Genes: BBBOND_0404370-t26_1-p1
Subsystem: Translation

1. Glycerol-3-phosphate dehydrogenase (FAD), EC 1.1.99.5, 1.1.5.3
   Flavin adenine dinucleotide oxidized + Glycerol 3-phosphate → Dihydroxyacetone phosphate + Flavin adenine dinucleotide reduced  (cytosol)
   Genes: BBBOND_0302300-t26_1-p1
Subsystem: Central Metabolism

1. BC10 new
   2 Ferricytochrome c-553 [cytosol] + 2 H+ [cytosol] + Menaquinol 6 [cytosol] → 2 Ferrocytochrome c-553 [cytosol] + 4 H+ [extracellular space] + Menaquinone 6 [cytosol]
   Genes: BBBOND_0313720-t26_1-p1
2. FRDO, EC 1.18.1.2
   Reduced ferredoxin + Nicotinamide adenine dinucleotide phosphate → Oxidized ferredoxin + H+ + Nicotinamide adenine dinucleotide phosphate - reduced  (cytosol)
Subsystem: Respiratory chain

1. THZSN
   L-Cysteine + 1-deoxy-D-xylulose + L-Tyrosine → 4-Hydroxy-benzyl alcohol + 4-Methyl-5-(2-hydroxyethyl)-thiazole + CO2 + H2O + H+ + Ammonium + Pyruvate  (cytosol)
   Genes: BBBOND_0100490-t26_1-p1
Subsystem: Thiamin Biosynthesis

1. Oxopimelylcoa:glutarylcoa acyltransferase, EC 2.3.1.16
   3-Oxopimeloyl-CoA + Coenzyme A → Acetyl-CoA + Glutaryl-CoA mitochondria + 5 H+  (cytosol)
   Genes: BBBOND_0205750-t26_1-p1
Subsystem: Aromatic Compound degradation

1. Ferredoxin---NADP+ reductase, EC 1.18.1.2
   2 Reduced ferredoxin + H+ + Nicotinamide adenine dinucleotide phosphate → 2 Oxidized ferredoxin + Nicotinamide adenine dinucleotide phosphate - reduced  (cytosol)
   Genes: BBBOND_0105210-t26_1-p1 and BBBOND_0109360-t26_1-p1
Subsystem: Photosynthesis

1. Stearoyl-CoA delta9-desaturase, EC 1.14.19.1
   2 Ferrocytochrome b5 + 2 H+ + O2 + Stearoyl-CoA (n-C18:0CoA) → 2 Ferricytochrome b5 + 2 H2O + (9Z)-octadecenoyl-coa  (cytosol)
   Genes: BBBOND_0405980-t26_1-p1
Subsystem: Biosynthesis of unsaturated fatty acids

1. ATP:FMN adenylyltransferase, EC 2.7.7.2
   ATP + FMN + 2 H+ → Flavin adenine dinucleotide oxidized + Diphosphate  (cytosol)
   Genes: BBBOND_0206600-t26_1-p1 or BBBOND_0207680-t26_1-p1
Subsystem: Cofactor biosynthesis: Riboflavin biosynthesis

1. Acetoin dehydrogenase
   R Acetoin + Coenzyme A + Nicotinamide adenine dinucleotide → Acetaldehyde + Acetyl-CoA + H+ + Nicotinamide adenine dinucleotide - reduced  (cytosol)
   Genes: (BBBOND_0105560-t26_1-p1 and BBBOND_0305740-t26_1-p1 and BBBOND_0401000-t26_1-p1) or BBBOND_0100990-t26_1-p1
Subsystem: Alternate Carbon, Butanediol Metabolism

1. 3-hydroxycinnamic acid transport via proton symport, reversible
   3-hydroxycinnamic acid [extracellular space] + H+ [extracellular space] → 3-hydroxycinnamic acid [cytosol] + H+ [cytosol]
2. 3-(3-hydroxyphenyl)propionate transport via proton symport, reversible
   3-(3-hydroxy-phenyl)propionate [extracellular space] + H+ [extracellular space] → 3-(3-hydroxy-phenyl)propionate [cytosol] + H+ [cytosol]
Subsystem: Putative Transporters

1. (FeFe)-hydrogenase, cytoplasm, EC 1.12.7.2, 1.12.99.-
   2 Reduced ferredoxin → 2 Oxidized ferredoxin + Hydrogen + 2 H+  (cytosol)
Subsystem: Pyruvate metabolism;Glyoxylate metabolism

1. Acetolactate synthase (step 1)
   H+ + Pyruvate + Thiamine diphosphate → 2-(alpha-Hydroxyethyl)thiamine diphosphate + CO2  (cytosol)
Subsystem: Glycolysis/Gluconeogensis/Butanoate metabolism

1. Succinate:fumarate antiporter
   Fumarate [extracellular space] + Succinate [cytosol] → Fumarate [cytosol] + Succinate [extracellular space]
Subsystem: FUM transport

1. Major Facilitator(MFS) TCDB:2.A.1.14.6
   Sodium [extracellular space] + Phosphate [extracellular space] → Sodium [cytosol] + Phosphate [cytosol]
Subsystem: Secondary transporters